Lysine degradation in Bifidobacterium asteroides (strain PRL2011)
Subsystem of Path2Models BMID000000142683, a genome-scale metabolic model of Bifidobacterium asteroides (strain PRL2011). It holds 1 reaction and 2 genes.
The model assigns no subsystems; reactions are grouped by the KEGG pathway of their KEGG reaction, so a group may be only a fragment of its pathway. Arrows are two-way because the pipeline did not curate directions.

1. (S)-3-Hydroxybutanoyl-CoA:NAD+ oxidoreductase (MNXR2899_i), EC 1.1.1.157, 1.1.1.211, 1.1.1.35
   H(+) + NADH(2-) + acetoacetyl-CoA(4-) ⇌ (S)-3-hydroxybutanoyl-CoA(4-) + NAD(+)  (intracellular)
   Genes: BAST_1609 or BAST_1627

Genes: BAST_1609, BAST_1627